MGYG000308428.gff (ParkinsonLab/ChickenGIT_modeling): L-lysine biosynthesis II
Organism: an organism or community that the file does not name
3 reactions and 3 genes.

reaction | equation | compartment | EC | gene rule | PMID
ATP:L-aspartate 4-phosphotransferase | ATP + L-Aspartate <=> ADP + 4-Phospho-L-aspartate | cytosol | 2.7.2.4 | MGYG000308428_35_8841_7849 | -
L-Aspartate-4-semialdehyde:NADP+ oxidoreductase (phosphorylating) | Phosphate + NADP + L-Aspartate4-semialdehyde <=> H+ + NADPH + 4-Phospho-L-aspartate | cytosol | 1.2.1.11 | MGYG000308428_39_19979_20953 | -
L-Aspartate-4-semialdehyde hydro-lyase (adding pyruvate and cyclizing) | Pyruvate + L-Aspartate4-semialdehyde => H2O + H+ + (2S,4S)-4-Hydroxy-2,3,4,5-tetrahydrodipicolinate | cytosol | 4.3.3.7, 4.2.1.52 | MGYG000308428_37_7743_7024 | -